Nitrogen metabolism in Raoultella planticola ATCC 33531
Subsystem of AGORA 1.03 Raoultella planticola ATCC 33531, a genome-scale metabolic model of Raoultella planticola ATCC 33531. It holds 6 reactions and 14 genes.

reaction | equation | compartment | EC | gene rule | PMID
NODOx: nitric oxide dioxygenase | Nicotinamide adenine dinucleotide - reduced + 2 Nitric oxide + 2 O2 → proton + Nicotinamide adenine dinucleotide + 2 Nitrate | cytosol | 1.14.12.17 | g.242501.CDS.2671 | -
NO3R1: Nitrate reductase (Ubiquinol-8) | 2 proton [cytosol] + Nitrate [cytosol] + Ubiquinol-8 [cytosol] → Water [cytosol] + 2 proton [extracellular space] + Nitrite [cytosol] + Ubiquinone-8 [cytosol] | several | - | g.242501.CDS.3802 or ((g.242501.CDS.3232 or g.242501.CDS.3711) and (g.242501.CDS.3127 or g.242501.CDS.3806) and (g.242501.CDS.3294 or g.242501.CDS.3696) and (g.242501.CDS.3733 or g.242501.CDS.3216)) | -
NO3R2: Nitrate reductase (Menaquinol-8) | 2 proton [cytosol] + Menaquinol 8 [cytosol] + Nitrate [cytosol] → Water [cytosol] + 2 proton [extracellular space] + Menaquinone 8 [cytosol] + Nitrite [cytosol] | several | - | (g.242501.CDS.1512 or g.242501.CDS.3584) or g.242501.CDS.3802 or ((g.242501.CDS.3294 or g.242501.CDS.3696) and (g.242501.CDS.3127 or g.242501.CDS.3806) and (g.242501.CDS.3711 or g.242501.CDS.3232) and (g.242501.CDS.3733 or g.242501.CDS.3216)) | -
NTRARy: nitrate reductase NADPH | proton + Nicotinamide adenine dinucleotide phosphate - reduced + Nitrate → Water + Nicotinamide adenine dinucleotide phosphate + Nitrite | cytosol | - | g.242501.CDS.645 | -
NODOy: nitric oxide dioxygenase | Nicotinamide adenine dinucleotide phosphate - reduced + 2 Nitric oxide + 2 O2 → proton + Nicotinamide adenine dinucleotide phosphate + 2 Nitrate | cytosol | 1.14.12.17 | g.242501.CDS.2671 | -
UGLYCH: Ureidoglycolate hydrolase | Water + 2 proton + (-)-Ureidoglycolate → carbon dioxide + glyoxylate + 2 Ammonium | cytosol | 3.5.1.116, 3.5.3.19 | g.242501.CDS.3973 | -